Organism: Saccharomyces cerevisiae S288C
Source: YMDB

## Reactions of these enzymes among the pathway's metabolites
1. PA(14:1(11Z)/16:1(11Z)) + Hydrogen Ion + Cytidine triphosphate => Pyrophosphate + CDP-DG(14:1(11Z)/16:1(11Z)); enzyme: Phosphatidate cytidylyltransferase (CDS1), Phosphatidate cytidylyltransferase, mitochondrial (TAM41)
2. CDP-DG(14:1(11Z)/16:1(11Z)) + Glycerol 3-phosphate => PGP(14:1(11Z)/16:1(11Z)) + Hydrogen Ion + Cytidine monophosphate; enzyme: CDP-diacylglycerol--glycerol-3-phosphate 3-phosphatidyltransferase (PGS1)
3. PGP(14:1(11Z)/16:1(11Z)) + Water => Phosphate + PG(14:1(11Z)/16:1(11Z)); enzyme: Phosphatidylglycerophosphatase GEP4, mitochondrial (GEP4)
4. PG(14:1(11Z)/16:1(11Z)) + CDP-DG(18:0/20:1(13Z)) => Cytidine monophosphate + Hydrogen Ion + CL(14:1(11Z)/16:1(11Z)/18:0/20:1(13Z)); enzyme: Cardiolipin synthase (CRD1)
5. CL(14:1(11Z)/16:1(11Z)/18:0/20:1(13Z)) => 1-MLCL(0:0/16:0/16:0/16:0); enzyme: Cld1p (N1P9W4)
6. 2-MLCL(16:0/16:0/16:0/0:0) => CL(14:1(11Z)/16:1(11Z)/18:0/20:1(13Z)); enzyme: Taz1p (N1NWI7)

## Proteins
Probable 1-acyl-sn-glycerol-3-phosphate acyltransferase (SLC1, YDL052C, P33333); Glycerol-3-phosphate O-acyltransferase 1 (GPT1, YBL011W, P32784); Glycerol-3-phosphate O-acyltransferase 2 (GPT2, YKR067W, P36148); Lysophospholipid acyltransferase (ALE1, YOR175C, Q08548); CDP-diacylglycerol--glycerol-3-phosphate 3-phosphatidyltransferase (PGS1, YCL004W, P25578); Phosphatidate cytidylyltransferase (CDS1, YBR029C, P38221); Cardiolipin synthase (CRD1, YDL142C, Q07560); Lipase 5 (TGL5, YOR081C, Q12043); Lipase 4 (TGL4, YKR089C, P36165); Phosphatidylglycerophosphatase GEP4, mitochondrial (GEP4, YHR100C, P38812); Taz1p (N1NWI7); Cld1p (N1P9W4); Mitochondrial distribution and morphology protein 35 (MDM35, YKL053C-A, O60200); Mitochondrial distribution and morphology protein 10 (MDM10, YAL010C, P18409); Maintenance of mitochondrial morphology protein 1 (MMM1, YLL006W, P41800); Mitochondrial distribution and morphology protein 34 (MDM34, YGL219C, P53083); Phosphatidate cytidylyltransferase, mitochondrial (TAM41, YGR046W, P53230); Protein UPS1, mitochondrial (UPS1, YLR193C, Q05776); Lysophosphatidic acid:oleoyl-CoA acyltransferase 1 (LOA1, YPR139C, Q06508); Mitochondrial distribution and morphology protein 12 (MDM12, YOL009C, Q92328)

## Metabolites
Coenzyme A; Glycerol 3-phosphate; Pyrophosphate; LPA(16:0/0:0); Cytidine triphosphate; Palmityl-CoA; Dihydroxyacetone phosphate; Cytidine monophosphate; NADPH; NADP; hexadec-2-enoyl-CoA; palmitoyl-CoA; hydron; water; phosphate; PA(16:0/16:1(9Z)); CL(14:1(11Z)/16:1(11Z)/18:0/20:1(13Z)); 1-MLCL(0:0/16:0/16:0/16:0); 2-MLCL(16:0/16:0/16:0/0:0); CDP-DG(14:1(11Z)/16:1(11Z)); CDP-DG(18:0/20:1(13Z)); PA(14:1(11Z)/16:1(11Z)); PGP(14:1(11Z)/16:1(11Z)); PG(14:1(11Z)/16:1(11Z)); Glycerone phosphate

Pathway: Cardiolipin Biosynthesis CL(14:1(11Z)/16:1(11Z)/18:0/20:1(13Z)) (PW010102)